Path2Models BMID000000142647: Dioxin degradation
Organism: Synechocystis sp. PCC 6803 substr. PCC-P
2 reactions and 1 gene.
The model assigns no subsystems; reactions are grouped by the KEGG pathway of their KEGG reaction, so a group may be only a fragment of its pathway. Arrows are two-way because the pipeline did not curate directions.

reaction | equation | compartment | EC | gene rule | PMID
MNXR59375_i: 4-Oxalocrotonate carboxy-lyase | H(+) + (3E)-2-oxohex-3-enedioate <-> CO(2) + 2-Hydroxy-2,4-pentadienoate | intracellular | 4.1.1.77 | - | -
MNXR353_i: acetaldehyde:NAD+ oxidoreductase (CoA-acetylating) | H(+) + NADH(2-) + acetyl-CoA(4-) <-> CoA + acetaldehyde + NAD(+) | intracellular | 1.2.1.10 | MetaCyc_GJOT_2647_MONOMER | -